A KEGG organism pathway
Organism: Hwangdonia lutea (Prokaryotes > Bacteria > Bacteroidota > Hwangdonia)
Derived from the reference map by orthology, which does not show that the pathway is active here.
Only part of this genome's gene assignments is listed here. (part 4 of 4)

Further reactions
2-Oxobutanoate <=> 2-(alpha-Hydroxypropyl)thiamine diphosphate. 2-Oxobutanoate + Thiamin diphosphate <=> 2-(alpha-Hydroxypropyl)thiamine diphosphate + CO2 (R10996, EC 1.2.4.4). Catalysed by 2-oxoisovalerate dehydrogenase E1 component: RNZ46_14885.
2-(alpha-Hydroxypropyl)thiamine diphosphate <=> Enzyme N6-(S-propyldihydrolipoyl)lysine. 2-(alpha-Hydroxypropyl)thiamine diphosphate + Enzyme N6-(lipoyl)lysine <=> Enzyme N6-(S-propyldihydrolipoyl)lysine + Thiamin diphosphate (R10997, EC 1.2.4.4). Catalysed by 2-oxoisovalerate dehydrogenase E1 component: RNZ46_14885.
(S)-3-Methyl-2-oxopentanoic acid <=> [Dihydrolipoyllysine-residue (2-methylpropanoyl)transferase] S-(2-methylbutanoyl)dihydrolipoyllysine. (S)-3-Methyl-2-oxopentanoic acid + Enzyme N6-(lipoyl)lysine <=> [Dihydrolipoyllysine-residue (2-methylpropanoyl)transferase] S-(2-methylbutanoyl)dihydrolipoyllysine + CO2 (R04225, EC 1.2.4.4). Catalysed by 2-oxoisovalerate dehydrogenase E1 component: RNZ46_14885.
alpha-D-Glucose <=> D-Fructose (R00878, EC 5.3.1.5). Catalysed by xylose isomerase: xylA (RNZ46_16500).
D-Fructose 1-phosphate <=> Glycerone phosphate. D-Fructose 1-phosphate <=> Glycerone phosphate + D-Glyceraldehyde (R02568, EC 4.1.2.13). Catalysed by fructose-bisphosphate aldolase, class II: fbaA.
alpha-D-Glucose <=> beta-D-Glucose (R01602, EC 5.1.3.3). Catalysed by aldose 1-epimerase: RNZ46_03640.
beta-D-Glucose <=> beta-D-Glucose 6-phosphate. ATP + beta-D-Glucose <=> ADP + beta-D-Glucose 6-phosphate (R01600, EC 2.7.1.2). Catalysed by glucokinase: RNZ46_14245.
CMP <=> Cytidine. CMP + H2O <=> Cytidine + Orthophosphate (R00511, EC 3.1.3.5). Catalysed by 5'/3'-nucleotidase: surE.
Cytidine <=> Uridine. Cytidine + H2O <=> Uridine + Ammonia (R01878, EC 3.5.4.5). Catalysed by cytidine deaminase: cdd (RNZ46_03965).
CMP <=> Cytidine. ATP + Cytidine <=> ADP + CMP (R00513, EC 2.7.1.48). Catalysed by uridine kinase: udk (RNZ46_12115).
CMP <=> Cytidine. UTP + Cytidine <=> UDP + CMP (R00516). Catalysed by uridine kinase: udk.
CMP <=> Cytidine. GTP + Cytidine <=> GDP + CMP (R00517, EC 2.7.1.48). Catalysed by uridine kinase: udk.
CMP <=> Cytidine. dATP + Cytidine <=> dADP + CMP (R01548). Catalysed by uridine kinase: udk.
CMP <=> Cytidine. dGTP + Cytidine <=> dGDP + CMP (R02091). Catalysed by uridine kinase: udk.
CMP <=> Cytidine. dCTP + Cytidine <=> dCDP + CMP (R02371). Catalysed by uridine kinase: udk.
CMP <=> Cytidine. dUTP + Cytidine <=> dUDP + CMP (R02372). Catalysed by uridine kinase: udk.
CDP <=> CMP. ATP + CMP <=> ADP + CDP (R00512, EC 2.7.4.25). Catalysed by CMP/dCMP kinase: cmk (RNZ46_15765).
L-Serine <=> 5,10-Methylenetetrahydromethanopterin. L-Serine + 5,6,7,8-Tetrahydromethanopterin <=> 5,10-Methylenetetrahydromethanopterin + Glycine + H2O (R09099, EC 2.1.2.1). Catalysed by glycine hydroxymethyltransferase: glyA.
Chitobiose <=> N-Acetyl-D-glucosamine. Chitobiose + H2O <=> 2 N-Acetyl-D-glucosamine (R00022, EC 3.2.1.52). Catalysed by hexosaminidase: RNZ46_00830, RNZ46_11735, RNZ46_11890, RNZ46_12540.
Uroporphyrinogen I <=> Coproporphyrinogen I. Uroporphyrinogen I <=> Coproporphyrinogen I + 4 CO2 (R04972, EC 4.1.1.37). Catalysed by uroporphyrinogen decarboxylase: hemE.
Heme <=> Heme O. Heme + H2O + trans,trans-Farnesyl diphosphate <=> Heme O + Diphosphate (R07411, EC 2.5.1.141). Catalysed by heme o synthase: cyoE (RNZ46_08800).
Hydroxyproline <=> L-1-Pyrroline-3-hydroxy-5-carboxylate. Hydroxyproline + NAD+ <=> L-1-Pyrroline-3-hydroxy-5-carboxylate + NADH + H+ (R03291, EC 1.5.1.2). Catalysed by pyrroline-5-carboxylate reductase: proC.
Hydroxyproline <=> L-1-Pyrroline-3-hydroxy-5-carboxylate. Hydroxyproline + NADP+ <=> L-1-Pyrroline-3-hydroxy-5-carboxylate + NADPH + H+ (R03293, EC 1.5.1.2). Catalysed by pyrroline-5-carboxylate reductase: proC.
UMP <=> Uridine. UMP + H2O <=> Uridine + Orthophosphate (R00963, EC 3.1.3.5). Catalysed by 5'/3'-nucleotidase: surE.
UMP <=> Uracil. UMP + Diphosphate <=> Uracil + 5-Phospho-alpha-D-ribose 1-diphosphate (R00966, EC 2.4.2.9). Catalysed by uracil phosphoribosyltransferase: upp (RNZ46_07280); pyrimidine operon attenuation protein / uracil phosphoribosyltransferase: pyrR (RNZ46_13710), RNZ46_16570.
UMP <=> Uridine. UTP + Uridine <=> UDP + UMP (R00967). Catalysed by uridine kinase: udk.
UMP <=> Uridine. GTP + Uridine <=> GDP + UMP (R00968, EC 2.7.1.48). Catalysed by uridine kinase: udk.
UMP <=> Uridine. ITP + Uridine <=> IDP + UMP (R00970). Catalysed by uridine kinase: udk.
UMP <=> Uridine. dGTP + Uridine <=> dGDP + UMP (R01880). Catalysed by uridine kinase: udk.
UMP <=> Uridine. dTTP + Uridine <=> dTDP + UMP (R02097). Catalysed by uridine kinase: udk.
UMP <=> Uridine. dCTP + Uridine <=> dCDP + UMP (R02327). Catalysed by uridine kinase: udk.
UMP <=> Uridine. dUTP + Uridine <=> dUDP + UMP (R02332). Catalysed by uridine kinase: udk.
Thiamin diphosphate <=> Thiamin monophosphate. Thiamin diphosphate + H2O <=> Thiamin monophosphate + Orthophosphate (R00615, EC 3.6.1.-). Catalysed by ribosome biogenesis GTPase / thiamine phosphate phosphatase: rsgA.
2-Polyprenyl-6-methoxy-1,4-benzoquinone <=> 2-Polyprenyl-3-methyl-6-methoxy-1,4-benzoquinone. 2-Polyprenyl-6-methoxy-1,4-benzoquinone + S-Adenosyl-L-methionine <=> 2-Polyprenyl-3-methyl-6-methoxy-1,4-benzoquinone + S-Adenosyl-L-homocysteine (R08774). Catalysed by demethylmenaquinone methyltransferase / 2-methoxy-6-polyprenyl-1,4-benzoquinol methylase: ubiE.
UDP-N-acetylmuramoyl-L-alanyl-gamma-D-glutamyl-meso-2,6-diaminopimelate <=> UDP-N-acetylmuramoyl-L-alanyl-D-glutamyl-6-carboxy-L-lysyl-D-alanyl-D-alanine. ATP + UDP-N-acetylmuramoyl-L-alanyl-gamma-D-glutamyl-meso-2,6-diaminopimelate + D-Alanyl-D-alanine <=> ADP + Orthophosphate + UDP-N-acetylmuramoyl-L-alanyl-D-glutamyl-6-carboxy-L-lysyl-D-alanyl-D-alanine (R04617, EC 6.3.2.10). Catalysed by UDP-N-acetylmuramoyl-tripeptide--D-alanyl-D-alanine ligase: murF (RNZ46_03985).
UDP-N-acetylmuramoyl-L-alanyl-D-glutamyl-6-carboxy-L-lysyl-D-alanyl-D-alanine <=> Undecaprenyl-diphospho-N-acetylmuramoyl-L-alanyl-D-glutamyl-meso-2,6-diaminopimeloyl-D-alanyl-D-alanine. UDP-N-acetylmuramoyl-L-alanyl-D-glutamyl-6-carboxy-L-lysyl-D-alanyl-D-alanine + di-trans,poly-cis-Undecaprenyl phosphate <=> UMP + Undecaprenyl-diphospho-N-acetylmuramoyl-L-alanyl-D-glutamyl-meso-2,6-diaminopimeloyl-D-alanyl-D-alanine (R05630, EC 2.7.8.13). Catalysed by phospho-N-acetylmuramoyl-pentapeptide-transferase: mraY (RNZ46_03700).
Undecaprenyl-diphospho-N-acetylmuramoyl-L-alanyl-D-glutamyl-meso-2,6-diaminopimeloyl-D-alanyl-D-alanine <=> Undecaprenyl-diphospho-N-acetylmuramoyl-(N-acetylglucosamine)-L-alanyl-D-glutamyl-meso-2,6-diaminopimeloyl-D-alanyl-D-alanine. Undecaprenyl-diphospho-N-acetylmuramoyl-L-alanyl-D-glutamyl-meso-2,6-diaminopimeloyl-D-alanyl-D-alanine + UDP-N-acetyl-alpha-D-glucosamine <=> Undecaprenyl-diphospho-N-acetylmuramoyl-(N-acetylglucosamine)-L-alanyl-D-glutamyl-meso-2,6-diaminopimeloyl-D-alanyl-D-alanine + UDP (R05032, EC 2.4.1.227). Catalysed by UDP-N-acetylglucosamine--N-acetylmuramyl-(pentapeptide) pyrophosphoryl-undecaprenol N-acetylglucosamine transferase: murG (RNZ46_03685).
Sucrose <=> D-Glucose + D-Fructose. Sucrose + H2O <=> D-Fructose + D-Glucose (R00801, EC 3.2.1.20). Catalysed by alpha-glucosidase: RNZ46_06905.
Cellobiose <=> D-Glucose. Cellobiose + H2O <=> 2 D-Glucose (R00306, EC 3.2.1.21). Catalysed by beta-glucosidase: bglX, RNZ46_07930.
Cellulose <=> Cellodextrin. Cellulose + H2O <=> Cellulose + Cellodextrin (R11307, EC 3.2.1.4). Catalysed by endoglucanase: RNZ46_14265.
Cellodextrin <=> Cellobiose. Cellodextrin + (n-2) H2O <=> (n-2) D-Glucose + Cellobiose (R02887, EC 3.2.1.21). Catalysed by beta-glucosidase: bglX, RNZ46_07930.
Cellodextrin <=> Cellobiose (R11308, EC 3.2.1.4). Catalysed by endoglucanase: RNZ46_14265.
beta-D-Glucoside <=> D-Glucose. beta-D-Glucoside + H2O <=> D-Glucose + ROH (R03527, EC 3.2.1.21). Catalysed by beta-glucosidase: bglX, RNZ46_07930.
L-Formylkynurenine <=> Formylanthranilate. L-Formylkynurenine + H2O <=> Formylanthranilate + L-Alanine (R03936, EC 3.7.1.3). Catalysed by kynureninase: kynU.
Anthranilate <=> L-Kynurenine. L-Kynurenine + H2O <=> Anthranilate + L-Alanine (R00987, EC 3.7.1.3). Catalysed by kynureninase: kynU.
Nicotinate D-ribonucleotide <=> Nicotinate D-ribonucleoside. Nicotinate D-ribonucleotide + H2O <=> Nicotinate D-ribonucleoside + Orthophosphate (R03346, EC 3.1.3.5). Catalysed by 5'/3'-nucleotidase: surE.
Nicotinate D-ribonucleoside <=> Nicotinate. Nicotinate D-ribonucleoside + Orthophosphate <=> Nicotinate + alpha-D-Ribose 1-phosphate + H+ (R02295, EC 2.4.2.1). Catalysed by purine-nucleoside phosphorylase: RNZ46_04090; purine-nucleoside phosphorylase: deoD.
dGDP <=> dGTP. dGTP + Pyruvate <=> dGDP + Phosphoenolpyruvate (R01858, EC 2.7.1.40). Catalysed by pyruvate kinase: pyk.
dGDP <=> dGMP. ATP + dGMP <=> ADP + dGDP (R02090, EC 2.7.4.8). Catalysed by guanylate kinase: gmk.
dCDP <=> dCMP. ATP + dCMP <=> ADP + dCDP (R01665, EC 2.7.4.25). Catalysed by CMP/dCMP kinase: cmk.
Links Enzyme N6-(lipoyl)lysine + 4-Methyl-2-oxopentanoate and [Dihydrolipoyllysine-residue (2-methylpropanoyl)transferase] S-(3-methylbutanoyl)dihydrolipoyllysine. 4-Methyl-2-oxopentanoate + Enzyme N6-(lipoyl)lysine <=> [Dihydrolipoyllysine-residue (2-methylpropanoyl)transferase] S-(3-methylbutanoyl)dihydrolipoyllysine + CO2 (R01702, EC 1.2.4.4). Catalysed by 2-oxoisovalerate dehydrogenase E1 component: RNZ46_14885.
L-Alanine <=> D-Alanine (R00401, EC 5.1.1.1). Catalysed by alanine racemase: alr (RNZ46_07530).
Indole <=> L-Tryptophan. L-Serine + Indole <=> L-Tryptophan + H2O (R00674, EC 4.2.1.20). Catalysed by tryptophan synthase alpha chain: trpA; tryptophan synthase beta chain: trpB.
Pyridoxal phosphate <=> Pyridoxamine phosphate. Pyridoxamine phosphate + H2O + Oxygen <=> Pyridoxal phosphate + Ammonia + Hydrogen peroxide (R00277, EC 1.4.3.5). Catalysed by pyridoxamine 5'-phosphate oxidase: pdxH.
Thymidine <=> dTMP. dTMP + H2O <=> Thymidine + Orthophosphate (R01569, EC 3.1.3.5). Catalysed by 5'/3'-nucleotidase: surE.
7,8-Diaminononanoate <=> 8-Amino-7-(carboxyamino)nonanoate. 7,8-Diaminononanoate + CO2 <=> 8-Amino-7-(carboxyamino)nonanoate (R12933, EC 6.3.3.3). Catalysed by dethiobiotin synthetase: bioD.
3-Oxopimeloyl-CoA <=> Glutaryl-CoA. 3-Oxopimeloyl-CoA + CoA <=> Glutaryl-CoA + Acetyl-CoA (R05586, EC 2.3.1.16). Catalysed by acetyl-CoA acyltransferase: RNZ46_10560.
Biotin <=> Biotinyl-5'-AMP. ATP + Biotin <=> Diphosphate + Biotinyl-5'-AMP (R01074, EC 6.3.4.15). Catalysed by BirA family transcriptional regulator, biotin operon repressor / biotin---[acetyl-CoA-carboxylase] ligase: RNZ46_11395.
Biotinyl-5'-AMP <=> Holo-[carboxylase]. Biotinyl-5'-AMP + Apo-[carboxylase] <=> AMP + Holo-[carboxylase] (R05145, EC 6.3.4.15). Catalysed by BirA family transcriptional regulator, biotin operon repressor / biotin---[acetyl-CoA-carboxylase] ligase: RNZ46_11395.
Urea <=> HCO3-. Urea + 2 H2O <=> HCO3- + 2 Ammonia (R13420, EC 3.5.1.5). Catalysed by urease subunit alpha: ureC (RNZ46_04685); urease subunit gamma: ureA (RNZ46_04695).
ADP-glucose <=> alpha-Maltose 1-phosphate. ADP-glucose + D-Glucose 1-phosphate <=> ADP + alpha-Maltose 1-phosphate (R11530, EC 2.4.1.342). Catalysed by alpha-maltose-1-phosphate synthase: glgA (RNZ46_06880).
Starch <=> Dextrin. Starch <=> Dextrin + Maltose (R02112, EC 3.2.1.1). Catalysed by alpha-amylase: RNZ46_12710.
Maltodextrin <=> Maltose. Maltodextrin + H2O <=> Maltose (R11262, EC 3.2.1.1). Catalysed by alpha-amylase: RNZ46_12710.
Maltose <=> D-Glucose. Maltose + H2O <=> 2 D-Glucose (R00028, EC 3.2.1.20). Catalysed by alpha-glucosidase: RNZ46_06905.
4a-Hydroxytetrahydrobiopterin <=> Dihydrobiopterin. 4a-Hydroxytetrahydrobiopterin <=> Dihydrobiopterin + H2O (R04734, EC 4.2.1.96). Catalysed by 4a-hydroxytetrahydrobiopterin dehydratase: RNZ46_00925.
O-Acetyl-L-serine <=> S-Sulfo-L-cysteine. O-Acetyl-L-serine + Thiosulfate <=> S-Sulfo-L-cysteine + Acetate (R03132, EC 2.5.1.144). Catalysed by S-sulfo-L-cysteine synthase (O-acetyl-L-serine-dependent): cysM (RNZ46_04325).
Naringenin <=> Naringenin 7-O-beta-D-glucoside. Naringenin 7-O-beta-D-glucoside + H2O <=> Naringenin + beta-D-Glucose (R13081, EC 3.2.1.21). Catalysed by beta-glucosidase: bglX, RNZ46_07930.
(S)-4-Hydroxymandelonitrile <=> Dhurrin. Dhurrin + H2O <=> (S)-4-Hydroxymandelonitrile + beta-D-Glucose (R10035, EC 3.2.1.21). Catalysed by beta-glucosidase: bglX, RNZ46_07930.
N-Acylsphingosine <=> Glucosylceramide. Glucosylceramide + H2O <=> D-Glucose + N-Acylsphingosine (R01498, EC 3.2.1.45). Catalysed by glucosylceramidase: RNZ46_12425.
Galactosylceramide <=> GM4. Galactosylceramide + N-Acetylneuraminate <=> GM4 + H2O (R04018, EC 3.2.1.18). Catalysed by sialidase-1: RNZ46_04250, RNZ46_12475.
Formaldehyde <=> Formate. Formaldehyde + NAD+ + H2O <=> Formate + NADH + H+ (R00604, EC 1.2.1.46). Catalysed by glutathione-independent formaldehyde dehydrogenase: fdhA (RNZ46_04840).
(GalNAc)2 (GlcA)1 (S)2 <=> DWA-2. G12336 + H2O <=> DWA-2 + N-Acetylgalactosamine 4-sulfate (R07825, EC 3.2.1.35). Catalysed by hyaluronoglucosaminidase: RNZ46_12535.
5-Oxoproline <=> L-Glutamate. ATP + 5-Oxoproline + 2 H2O <=> ADP + Orthophosphate + L-Glutamate (R00251, EC 3.5.2.9). Catalysed by 5-oxoprolinase (ATP-hydrolysing) subunit A: pxpA (RNZ46_14135).
Propanoate <=> Propanoyl-CoA. ATP + Propanoate + CoA <=> AMP + Diphosphate + Propanoyl-CoA (R00925, EC 6.2.1.1). Catalysed by acetyl-CoA synthetase: acs.
D-Tagatose 6-phosphate <=> D-Tagatose 1,6-bisphosphate. D-Tagatose 6-phosphate + ATP <=> D-Tagatose 1,6-bisphosphate + ADP (R03236, EC 2.7.1.11). Catalysed by 6-phosphofructokinase 1: pfkA.
D-Tagatose 6-phosphate <=> D-Tagatose 1,6-bisphosphate. CTP + D-Tagatose 6-phosphate <=> CDP + D-Tagatose 1,6-bisphosphate (R03237, EC 2.7.1.11). Catalysed by 6-phosphofructokinase 1: pfkA.
D-Tagatose 6-phosphate <=> D-Tagatose 1,6-bisphosphate. UTP + D-Tagatose 6-phosphate <=> UDP + D-Tagatose 1,6-bisphosphate (R03238, EC 2.7.1.11). Catalysed by 6-phosphofructokinase 1: pfkA.
D-Tagatose 6-phosphate <=> D-Tagatose 1,6-bisphosphate. ITP + D-Tagatose 6-phosphate <=> IDP + D-Tagatose 1,6-bisphosphate (R03239, EC 2.7.1.11). Catalysed by 6-phosphofructokinase 1: pfkA.
N1-(3-Aminopropyl)agmatine <=> Spermidine. N1-(3-Aminopropyl)agmatine + H2O <=> Spermidine + Urea (R10347, EC 3.5.3.24). Catalysed by N1-aminopropylagmatine ureohydrolase: speB (RNZ46_04460).
L-Glutamate 5-semialdehyde <=> L-Glutamate. L-Glutamate 5-semialdehyde + NAD+ + H2O <=> L-Glutamate + NADH + H+ (R00245, EC 1.2.1.88). Catalysed by 1-pyrroline-5-carboxylate dehydrogenase: pruA.
3'-Phosphoadenylyl sulfate <=> Adenylyl sulfate. 3'-Phosphoadenylyl sulfate + H2O <=> Adenylyl sulfate + Orthophosphate (R00508, EC 3.1.3.7). Catalysed by bifunctional oligoribonuclease and PAP phosphatase NrnA: RNZ46_11980.
UDP-L-arabinose <=> UDP-L-arabinofuranose (R09009, EC 5.4.99.9). Catalysed by UDP-galactopyranose mutase: glf.
Lactose <=> alpha-D-Glucose + D-Galactose. Lactose + H2O <=> alpha-D-Glucose + D-Galactose (R01678, EC 3.2.1.23). Catalysed by beta-galactosidase: RNZ46_02565, RNZ46_11680, RNZ46_12510, galB (RNZ46_12520).
Raffinose <=> Sucrose. Raffinose + H2O <=> D-Galactose + Sucrose (R01103, EC 3.2.1.22). Catalysed by alpha-galactosidase: RNZ46_12490, RNZ46_12515.
Melibiose <=> D-Glucose. Melibiose + H2O <=> D-Galactose + D-Glucose (R01101, EC 3.2.1.22). Catalysed by alpha-galactosidase: RNZ46_12490, RNZ46_12515.
D-Gal alpha 1->6D-Gal alpha 1->6D-Glucose <=> D-Galactose. D-Gal alpha 1->6D-Gal alpha 1->6D-Glucose + H2O <=> D-Galactose + Melibiose (R05549, EC 3.2.1.22). Catalysed by alpha-galactosidase: RNZ46_12490, RNZ46_12515.
Raffinose <=> Stachyose. Stachyose + H2O <=> Raffinose + D-Galactose (R03634, EC 3.2.1.22). Catalysed by alpha-galactosidase: RNZ46_12490, RNZ46_12515.
sn-Glycerol 3-phosphate <=> Glycerol. ATP + Glycerol <=> ADP + sn-Glycerol 3-phosphate (R00847, EC 2.7.1.30). Catalysed by glycerol kinase: glpK (RNZ46_06680).
N-Acetyl-D-glucosamine 6-phosphate <=> N-Acetylmuramic acid 6-phosphate. (R)-Lactate + N-Acetyl-D-glucosamine 6-phosphate <=> N-Acetylmuramic acid 6-phosphate + H2O (R08555, EC 4.2.1.126). Catalysed by N-acetylmuramic acid 6-phosphate etherase: murQ (RNZ46_00700), murQ (RNZ46_14300).
Lactosylceramide <=> Globotriaosylceramide. H2O + Globotriaosylceramide <=> D-Galactose + Lactosylceramide (R05961, EC 3.2.1.22). Catalysed by alpha-galactosidase: RNZ46_12490, RNZ46_12515.
Globotriaosylceramide <=> Globoside. H2O + Globoside <=> N-Acetyl-D-galactosamine + Globotriaosylceramide (R05963, EC 3.2.1.52). Catalysed by hexosaminidase: RNZ46_00830, RNZ46_11735, RNZ46_11890, RNZ46_12540.
GM3 <=> GM2. GM2 + H2O <=> GM3 + N-Acetyl-D-galactosamine (R06004, EC 3.2.1.52). Catalysed by hexosaminidase: RNZ46_00830, RNZ46_11735, RNZ46_11890, RNZ46_12540.
5-Dehydro-4-deoxy-D-glucuronate <=> (4S)-4,6-Dihydroxy-2,5-dioxohexanoate (R04383, EC 5.3.1.17). Catalysed by 4-deoxy-L-threo-5-hexosulose-uronate ketol-isomerase: kduI (RNZ46_12795).
Cardiolipin <=> Phosphatidylglycerol. 2 Phosphatidylglycerol <=> Cardiolipin + Glycerol (R07390, EC 2.7.8.-). Catalysed by cardiolipin synthase A/B: cls (RNZ46_03260), cls (RNZ46_04850).
D-Glucose 6-phosphate <=> D-Glucose. ATP + D-Glucose <=> ADP + D-Glucose 6-phosphate (R00299, EC 2.7.1.2). Catalysed by glucokinase: RNZ46_14245.
D-Glucose 6-phosphate <=> D-Fructose 6-phosphate (R00771, EC 5.3.1.9). Catalysed by glucose-6-phosphate isomerase: pgi.
Lactosylceramide <=> Glucosylceramide. Lactosylceramide + H2O <=> Glucosylceramide + D-Galactose (R03355, EC 3.2.1.23). Catalysed by beta-galactosidase: RNZ46_02565, RNZ46_11680, RNZ46_12510, galB.
Lactosylceramide sulfate <=> Gangliotriaosylceramide-II3 sulfate. Gangliotriaosylceramide-II3 sulfate + H2O <=> Lactosylceramide sulfate + N-Acetyl-D-galactosamine (R12963, EC 3.2.1.52). Catalysed by hexosaminidase: RNZ46_00830, RNZ46_11735, RNZ46_11890, RNZ46_12540.
Glutathione <=> Cys-Gly. Glutathione + H2O <=> Cys-Gly + L-Glutamate (R00494, EC 3.4.19.13). Catalysed by gamma-glutamyltranspeptidase / glutathione hydrolase: ggt (RNZ46_15800).
Cys-Gly <=> Glycine + L-Cysteine. Cys-Gly + H2O <=> L-Cysteine + Glycine (R00899, EC 3.4.11.2). Catalysed by aminopeptidase N: RNZ46_00630.
Glutathione <=> (5-L-Glutamyl)-L-amino acid. Glutathione + L-Amino acid <=> Cys-Gly + (5-L-Glutamyl)-L-amino acid (R01262, EC 2.3.2.2). Catalysed by gamma-glutamyltranspeptidase / glutathione hydrolase: ggt.
R-S-Glutathione <=> R-S-Cysteinylglycine. R-S-Glutathione + H2O <=> R-S-Cysteinylglycine + L-Glutamate (R03916, EC 2.3.2.2). Catalysed by gamma-glutamyltranspeptidase / glutathione hydrolase: ggt.
R-S-Cysteinylglycine <=> S-Substituted L-cysteine. R-S-Cysteinylglycine + H2O <=> S-Substituted L-cysteine + Glycine (R04951, EC 3.4.11.2). Catalysed by aminopeptidase N: RNZ46_00630.
L-Fucono-1,5-lactone <=> L-Fuconate. L-Fucono-1,5-lactone + H2O <=> L-Fuconate (R10689, EC 3.1.1.120). Catalysed by L-fucono-1,5-lactonase: RNZ46_11860.
L-Asparagine <=> L-Aspartate. ATP + L-Aspartate + Ammonia <=> AMP + Diphosphate + L-Asparagine (R00483, EC 6.3.1.1). Catalysed by aspartate--ammonia ligase: asnA (RNZ46_07085).
L-Asparagine <=> L-Aspartate. L-Asparagine + H2O <=> L-Aspartate + Ammonia (R00485, EC 3.5.1.1). Catalysed by L-asparaginase / beta-aspartyl-peptidase: RNZ46_07710.
L-Asparagine <=> L-Aspartate. ATP + L-Aspartate + L-Glutamine + H2O <=> AMP + Diphosphate + L-Asparagine + L-Glutamate (R00578, EC 6.3.5.4). Catalysed by asparagine synthase (glutamine-hydrolysing): asnB (RNZ46_13165).
2-Oxosuccinamate <=> Oxaloacetate. 2-Oxosuccinamate + H2O <=> Oxaloacetate + Ammonia (R00348, EC 3.5.1.3). Catalysed by omega-amidase: RNZ46_06105.
D-Xylose <=> D-Xylulose (R01432, EC 5.3.1.5). Catalysed by xylose isomerase: xylA.
Deoxycytidine <=> dCMP. dCMP + H2O <=> Deoxycytidine + Orthophosphate (R01664, EC 3.1.3.5). Catalysed by 5'/3'-nucleotidase: surE.
Deoxycytidine <=> dCMP. ATP + Deoxycytidine <=> ADP + dCMP (R01666, EC 2.7.1.74). Catalysed by deoxyadenosine/deoxycytidine kinase: RNZ46_09270.
Pyridoxal <=> Pyridoxamine. Pyridoxamine + H2O + Oxygen <=> Pyridoxal + Ammonia + Hydrogen peroxide (R01710, EC 1.4.3.5). Catalysed by pyridoxamine 5'-phosphate oxidase: pdxH.
Pyridoxal <=> Pyridoxine. Pyridoxine + Oxygen <=> Pyridoxal + Hydrogen peroxide (R01711, EC 1.4.3.5). Catalysed by pyridoxamine 5'-phosphate oxidase: pdxH.
Nicotinamide-beta-riboside <=> Nicotinamide. Nicotinamide-beta-riboside + Orthophosphate <=> Nicotinamide + alpha-D-Ribose 1-phosphate (R02294, EC 2.4.2.1). Catalysed by purine-nucleoside phosphorylase: RNZ46_04090; purine-nucleoside phosphorylase: deoD.
Nicotinamide-beta-riboside <=> Nicotinamide D-ribonucleotide. Nicotinamide D-ribonucleotide + H2O <=> Nicotinamide-beta-riboside + Orthophosphate (R02323, EC 3.1.3.5). Catalysed by 5'/3'-nucleotidase: surE.
Nicotinamide D-ribonucleotide <=> NAD+. ATP + Nicotinamide D-ribonucleotide <=> Diphosphate + NAD+ (R00137, EC 2.7.7.18). Catalysed by nicotinate-nucleotide adenylyltransferase: nadD.
Deoxycytidine <=> Deoxyuridine. Deoxycytidine + H2O <=> Deoxyuridine + Ammonia (R02485, EC 3.5.4.5). Catalysed by cytidine deaminase: cdd.
Deoxyuridine <=> dUMP. dUMP + H2O <=> Deoxyuridine + Orthophosphate (R02102, EC 3.1.3.5). Catalysed by 5'/3'-nucleotidase: surE.
Deoxyuridine <=> Uracil. Deoxyuridine + Orthophosphate <=> Uracil + 2-Deoxy-D-ribose 1-phosphate (R02484, EC 2.4.2.1). Catalysed by purine-nucleoside phosphorylase: RNZ46_04090; purine-nucleoside phosphorylase: deoD.
beta-D-Fructose 6-phosphate <=> alpha-D-Glucose 6-phosphate. alpha-D-Glucose 6-phosphate <=> beta-D-Fructose 6-phosphate (R02740, EC 5.3.1.9). Catalysed by glucose-6-phosphate isomerase: pgi.
2-Deoxy-D-ribose 5-phosphate <=> D-Glyceraldehyde 3-phosphate. 2-Deoxy-D-ribose 5-phosphate <=> D-Glyceraldehyde 3-phosphate + Acetaldehyde (R01066, EC 4.1.2.4). Catalysed by deoxyribose-phosphate aldolase: deoC (RNZ46_14165), deoC (RNZ46_14170).
3-Oxoacyl-[acyl-carrier protein] <=> (3R)-3-Hydroxyacyl-[acyl-carrier protein]. (3R)-3-Hydroxyacyl-[acyl-carrier protein] + NADP+ <=> 3-Oxoacyl-[acyl-carrier protein] + NADPH + H+ (R02767, EC 1.1.1.100). Catalysed by 3-oxoacyl-[acyl-carrier protein] reductase: RNZ46_10185.
UDP-N-acetylmuramoyl-L-alanine <=> UDP-N-acetylmuramoyl-L-alanyl-D-glutamate. ATP + UDP-N-acetylmuramoyl-L-alanine + D-Glutamate <=> ADP + Orthophosphate + UDP-N-acetylmuramoyl-L-alanyl-D-glutamate (R02783, EC 6.3.2.9). Catalysed by UDP-N-acetylmuramoylalanine--D-glutamate ligase: murD (RNZ46_03695).
UDP-N-acetylmuramoyl-L-alanyl-gamma-D-glutamyl-L-lysine <=> UDPMurNAc(oyl-L-Ala-D-gamma-Glu-L-Lys-D-Ala-D-Ala). ATP + UDP-N-acetylmuramoyl-L-alanyl-gamma-D-glutamyl-L-lysine + D-Alanyl-D-alanine <=> ADP + Orthophosphate + UDPMurNAc(oyl-L-Ala-D-gamma-Glu-L-Lys-D-Ala-D-Ala) (R04573, EC 6.3.2.10). Catalysed by UDP-N-acetylmuramoyl-tripeptide--D-alanyl-D-alanine ligase: murF.
UDPMurNAc(oyl-L-Ala-D-gamma-Glu-L-Lys-D-Ala-D-Ala) <=> MurAc(oyl-L-Ala-D-gamma-Glu-L-Lys-D-Ala-D-Ala)-diphospho-undecaprenol. UDPMurNAc(oyl-L-Ala-D-gamma-Glu-L-Lys-D-Ala-D-Ala) + di-trans,poly-cis-Undecaprenyl phosphate <=> UMP + MurAc(oyl-L-Ala-D-gamma-Glu-L-Lys-D-Ala-D-Ala)-diphospho-undecaprenol (R05629, EC 2.7.8.13). Catalysed by phospho-N-acetylmuramoyl-pentapeptide-transferase: mraY.
MurAc(oyl-L-Ala-D-gamma-Glu-L-Lys-D-Ala-D-Ala)-diphospho-undecaprenol <=> Undecaprenyl-diphospho-N-acetylmuramoyl-(N-acetylglucosamine)-L-alanyl-gamma-D-glutamyl-L-lysyl-D-alanyl-D-alanine. MurAc(oyl-L-Ala-D-gamma-Glu-L-Lys-D-Ala-D-Ala)-diphospho-undecaprenol + UDP-N-acetyl-alpha-D-glucosamine <=> Undecaprenyl-diphospho-N-acetylmuramoyl-(N-acetylglucosamine)-L-alanyl-gamma-D-glutamyl-L-lysyl-D-alanyl-D-alanine + UDP (R05662, EC 2.4.1.227). Catalysed by UDP-N-acetylglucosamine--N-acetylmuramyl-(pentapeptide) pyrophosphoryl-undecaprenol N-acetylglucosamine transferase: murG.
UDP-N-acetylmuramoyl-L-alanine <=> UDP-N-acetylmuramate. ATP + UDP-N-acetylmuramate + L-Alanine <=> ADP + Orthophosphate + UDP-N-acetylmuramoyl-L-alanine (R03193, EC 6.3.2.8). Catalysed by UDP-N-acetylmuramate--alanine ligase: murC (RNZ46_03680).
3'-AMP <=> Adenosine. 3'-AMP + H2O <=> Adenosine + Orthophosphate (R01562, EC 3.1.3.6). Catalysed by 5'/3'-nucleotidase: surE.
3'-UMP <=> Uridine. 3'-UMP + H2O <=> Uridine + Orthophosphate (R01877, EC 3.1.3.6). Catalysed by 5'/3'-nucleotidase: surE.
Carbamate <=> Carbamoyl phosphate. ATP + Carbamate <=> ADP + Carbamoyl phosphate (R01395, EC 6.3.5.5). Catalysed by carbamoyl-phosphate synthase large subunit: carB; carbamoyl-phosphate synthase small subunit: carA.
D-Allose 6-phosphate <=> D-Allulose 6-phosphate (R09030, EC 5.3.1.6). Catalysed by ribose 5-phosphate isomerase B: rpiB.
L-Selenocysteine <=> L-Alanine + Hydrogen selenide. L-Selenocysteine + Reduced acceptor <=> Hydrogen selenide + L-Alanine + Acceptor (R03599, EC 4.4.1.16). Catalysed by cysteine desulfurase / selenocysteine lyase: RNZ46_05700.
Glutaminyl-tRNA <=> L-Glutamine. ATP + L-Glutamine + tRNA(Gln) <=> AMP + Diphosphate + Glutaminyl-tRNA (R03652, EC 6.1.1.18). Catalysed by glutaminyl-tRNA synthetase: RNZ46_07055.
3'-CMP <=> Cytidine. 3'-CMP + H2O <=> Cytidine + Orthophosphate (R02370, EC 3.1.3.6). Catalysed by 5'/3'-nucleotidase: surE.
Globoside <=> alpha-D-Galactosyl-(1->4)-beta-D-galactosyl-(1->4)-beta-D-glucosyl-(1<->1)-ceramide. alpha-D-Galactosyl-(1->4)-beta-D-galactosyl-(1->4)-beta-D-glucosyl-(1<->1)-ceramide + N-Acetyl-D-galactosamine <=> Globoside + H2O (R04184, EC 3.2.1.52). Catalysed by hexosaminidase: RNZ46_00830, RNZ46_11735, RNZ46_11890, RNZ46_12540.
alpha-D-Galactosyl-(1->4)-beta-D-galactosyl-(1->4)-beta-D-glucosyl-(1<->1)-ceramide <=> Lactosylceramide. alpha-D-Galactosyl-(1->4)-beta-D-galactosyl-(1->4)-beta-D-glucosyl-(1<->1)-ceramide + H2O <=> D-Galactose + Lactosylceramide (R03618, EC 3.2.1.22). Catalysed by alpha-galactosidase: RNZ46_12490, RNZ46_12515.
N-Acetyl-D-galactosaminyl-(N-acetylneuraminyl)-D-galactosyl-D-glucosylceramide <=> GM3. N-Acetyl-D-galactosaminyl-(N-acetylneuraminyl)-D-galactosyl-D-glucosylceramide + H2O <=> GM3 + N-Acetyl-D-galactosamine (R04586, EC 3.2.1.52). Catalysed by hexosaminidase: RNZ46_00830, RNZ46_11735, RNZ46_11890, RNZ46_12540.
GM3 <=> Lactosylceramide. Lactosylceramide + N-Acetylneuraminate <=> GM3 + H2O (R03491, EC 3.2.1.18). Catalysed by sialidase-1: RNZ46_04250, RNZ46_12475.
L-Selenomethionine <=> Selenomethionyl-tRNA(Met). ATP + L-Selenomethionine + tRNA(Met) <=> AMP + Diphosphate + Selenomethionyl-tRNA(Met) (R04773, EC 6.1.1.10). Catalysed by methionyl-tRNA synthetase: metG (RNZ46_06040).
GA2 <=> Lactosylceramide. GA2 + H2O <=> Lactosylceramide + N-Acetyl-D-galactosamine (R03492, EC 3.2.1.52). Catalysed by hexosaminidase: RNZ46_00830, RNZ46_11735, RNZ46_11890, RNZ46_12540.
Guanosine 3'-phosphate <=> Guanosine. Guanosine 3'-phosphate + H2O <=> Guanosine + Orthophosphate (R02148, EC 3.1.3.6). Catalysed by 5'/3'-nucleotidase: surE.
Linamarin <=> Acetone cyanohydrin. Linamarin + H2O <=> Acetone cyanohydrin + beta-D-Glucose (R10040, EC 3.2.1.21). Catalysed by beta-glucosidase: bglX, RNZ46_07930.
gamma-L-Glutamyl-L-2-aminobutyrate <=> Ophthalmate. ATP + gamma-L-Glutamyl-L-2-aminobutyrate + Glycine <=> ADP + Orthophosphate + Ophthalmate (R10994, EC 6.3.2.3). Catalysed by glutathione synthase: gshB.
Daidzin <=> Daidzein. Daidzin + H2O <=> Daidzein + beta-D-Glucose (R13051, EC 3.2.1.21). Catalysed by beta-glucosidase: bglX, RNZ46_07930.
Acyl-[acyl-carrier protein] + Malonyl-[acyl-carrier protein] <=> 3-Oxoacyl-[acyl-carrier protein] + CO2 + Acyl-carrier protein (R02768, EC 2.3.1.179). Catalysed by 3-oxoacyl-[acyl-carrier-protein] synthase II: fabF.

Other genes on the map
atpB (RNZ46_07330): F-type H+-transporting ATPase subunit a [K02108]
atpE (RNZ46_07335): F-type H+-transporting ATPase subunit c [K02110]
atpA (RNZ46_07350): F-type H+/Na+-transporting ATPase subunit alpha [K02111; EC 7.1.2.2, 7.2.2.1]
atpD (RNZ46_05445): F-type H+/Na+-transporting ATPase subunit beta [K02112; EC 7.1.2.2, 7.2.2.1]
atpH (RNZ46_07345): F-type H+-transporting ATPase subunit delta [K02113]
atpG (RNZ46_07355): F-type H+-transporting ATPase subunit gamma [K02115]
RNZ46_08730: cbb3-type cytochrome c oxidase subunit I [K02274; EC 7.1.1.9]
RNZ46_08725: cytochrome c oxidase subunit II [K02275; EC 7.1.1.9]
RNZ46_08805: cytochrome c oxidase subunit 3 [K02276; EC 7.1.1.9]
nagB (RNZ46_11940): glucosamine-6-phosphate deaminase [K02564; EC 3.5.99.6]
RNZ46_05645: transglycosylase domain-containing protein [K05366; EC 2.4.99.28, 3.4.16.4]
pbpC (RNZ46_07845): penicillin-binding protein 1C [K05367; EC 2.4.99.28]
mrdA (RNZ46_03430): penicillin-binding protein 2 [K05515; EC 3.4.16.4]
ccoN (RNZ46_10500): cytochrome c oxidase cbb3-type subunit I/II [K15862; EC 7.1.1.9]

This pathway is Metabolic pathways - Hwangdonia lutea.
KEGG pathway hws01100

Modules complete in this genome
Lysine biosynthesis, DAP aminotransferase pathway, aspartate => lysine (M00527)
Valine/isoleucine biosynthesis, pyruvate => valine / 2-oxobutanoate => isoleucine (M00019)
Tryptophan biosynthesis, chorismate => tryptophan (M00023)
Histidine biosynthesis, PRPP => histidine (M00026)
De novo purine biosynthesis, PRPP + glutamine => IMP (M00048)
Adenine ribonucleotide biosynthesis, IMP => ADP,ATP (M00049)
Cytochrome c oxidase, cbb3-type (M00156)
beta-Oxidation, acyl-CoA synthesis (M00086)
CMP-KDO biosynthesis, ribulose-5P => CMP-KDO (M00063)
Histidine degradation, histidine => N-formiminoglutamate => glutamate (M00045)
Citrate cycle, first carbon oxidation, oxaloacetate => 2-oxoglutarate (M00010)
Citrate cycle, second carbon oxidation, 2-oxoglutarate => oxaloacetate (M00011)
Glycolysis, core module involving three-carbon compounds (M00002)
Gluconeogenesis, oxaloacetate => fructose-6P (M00003)
PRPP biosynthesis, ribose-5P => PRPP (M00005)
Glycolysis (Embden-Meyerhof pathway), glucose => pyruvate (M00001)
NAD biosynthesis, aspartate => quinolinate => NAD (M00115)
Pentose phosphate pathway, non-oxidative phase, fructose-6P => ribose-5P (M00007)
Proline biosynthesis, glutamate => proline (M00015)
Coenzyme A biosynthesis, pantothenate => CoA (M00120)
Heme biosynthesis, plants and bacteria, glutamate => heme (M00121)
Biotin biosynthesis, pimeloyl-ACP/CoA => biotin (M00123)
Lycopene biosynthesis, geranylgeranyl-PP => lycopene (M00097)
Isoleucine biosynthesis, pyruvate => 2-oxobutanoate (M00535)
Cytochrome c oxidase, prokaryotes (M00155)
Glycine cleavage system (M00621)
Galactose degradation, Leloir pathway, galactose => alpha-D-glucose-1P (M00632)
UDP-Gal biosynthesis, Gal => UDP-Gal (M00554)
Isoleucine biosynthesis, threonine => 2-oxobutanoate => isoleucine (M00570)
F-type ATPase, prokaryotes and chloroplasts (M00157)
Phosphate acetyltransferase-acetate kinase pathway, acetyl-CoA => acetate (M00579)
Leucine biosynthesis, 2-oxoisovalerate => 2-oxoisocaproate (M00432)
Fatty acid biosynthesis, elongation (M00083)
CAM (Crassulacean acid metabolism), dark (M00168)
Pyruvate oxidation, pyruvate => acetyl-CoA (M00307)
Phosphatidylethanolamine (PE) biosynthesis, PA => PS => PE (M00093)
dTDP-L-Rha biosynthesis, Glc-1P => dTDP-L-Rha (M00793)
Glycogen biosynthesis, glucose-1P => glycogen/starch (M00854)
Lipoic acid biosynthesis, plants and bacteria, octanoyl-ACP => dihydrolipoyl-E2/H (M00881)
Proline metabolism (M00972)
CMP-KDN biosynthesis, Man-6P => CMP-KDN (M00954)
UDP-Galf biosynthesis, UDP-Glc => UDP-Galf (M01004)
Zeaxanthin biosynthesis, lycopene => beta-carotene => zeaxanthin (M01045)
GDP-Man biosynthesis, Fru-6P => GDP-Man (M01000)
